One subsystem of AGORA 1.03 Clostridium methoxybenzovorans SR3, a genome-scale metabolic model of Clostridium methoxybenzovorans SR3: 4 reactions and 3 genes.

- Adenine + 5-Phospho-alpha-D-ribose 1-diphosphate -> AMP + Diphosphate in the cytosol. Adenine Phosphoribosyltransferase (EC 2.4.2.7, 2.4.2.8), encoded by g.209093.CDS.1607.
- Guanine + 5-Phospho-alpha-D-ribose 1-diphosphate -> GMP + Diphosphate in the cytosol. Guanine Phosphoribosyltransferase (EC 2.4.2.22, 2.4.2.7, 2.4.2.8), encoded by g.209093.CDS.5387.
- Hypoxanthine + 5-Phospho-alpha-D-ribose 1-diphosphate -> IMP + Diphosphate in the cytosol. Hypoxanthine Phosphoribosyltransferase (Hypoxanthine) (EC 2.4.2.8), encoded by g.209093.CDS.5387.
- 5-Phospho-alpha-D-ribose 1-diphosphate + uracil -> Diphosphate + UMP in the cytosol. uracil phosphoribosyltransferase (EC 2.4.2.9), encoded by g.209093.CDS.3694 and unknown gene.

Genes: g.209093.CDS.1607, g.209093.CDS.5387, g.209093.CDS.3694

Subsystem: Nucleotide salvage pathway